Path2Models BMID000000141159: Novobiocin biosynthesis
Organism: Bacteroides fragilis (strain YCH46)
2 reactions and 4 genes.
The model assigns no subsystems; reactions are grouped by the KEGG pathway of their KEGG reaction, so a group may be only a fragment of its pathway. Arrows are two-way because the pipeline did not curate directions.

1. L-tyrosine:2-oxoglutarate aminotransferase (MNXR32524_i), EC 2.6.1.1, 2.6.1.5, 2.6.1.57, 2.6.1.9
   2-oxoglutarate + L-tyrosine zwitterion <-> 3-(4-hydroxyphenyl)pyruvate + L-glutamate  (intracellular)
   Genes: BF0595 or BF1588 or BF3188

2. Prephenate:NAD+ oxidoreductase(decarboxylating) (MNXR4402_i), EC 1.3.1.12, 1.3.1.43, 1.3.1.52
   prephenate + NAD(+) <-> NADH(2-) + CO(2) + 3-(4-hydroxyphenyl)pyruvate  (intracellular)
   Genes: BF3945

Genes: BF0595, BF1588, BF3188, BF3945